Cardiolipin Biosynthesis CL(i-12:0/a-17:0/i-12:0/i-16:0) (SMP0050209, PW051117)

Organism: Homo sapiens
Category: Disease

Reactions and transport
1. NADH + Dihydroxyacetone phosphate + Hydrogen Ion => NAD + Glycerol 3-phosphate; enzyme: Glycerol-3-phosphate dehydrogenase [NAD(+)], cytoplasmic (GPD1)
2. Isododecanoyl-CoA + Glycerol 3-phosphate => Coenzyme A + LPA(i-12:0/0:0); enzyme: Glycerol-3-phosphate acyltransferase 1, mitochondrial (GPAM)
3. LPA(i-12:0/0:0) + Anteisoheptadecanoyl-CoA => Coenzyme A + PA(i-12:0/a-17:0); enzyme: 1-acyl-sn-glycerol-3-phosphate acyltransferase epsilon (AGPAT5)
4. Cytidine triphosphate + PA(i-12:0/a-17:0) => CDP-DG(i-12:0/a-17:0) + Pyrophosphate; enzyme: Phosphatidate cytidylyltransferase 2 (CDS2); EC 2.7.7.41
5. CDP-DG(i-12:0/a-17:0) + Glycerol 3-phosphate => Cytidine monophosphate + PGP(i-12:0/a-17:0); enzyme: CDP-diacylglycerol--glycerol-3-phosphate 3-phosphatidyltransferase, mitochondrial (PGS1); EC 2.7.8.5
6. Water + PGP(i-12:0/a-17:0) => Phosphate + PG(i-12:0/a-17:0); enzyme: Phosphatidylglycerophosphatase and protein-tyrosine phosphatase 1 (PTPMT1)
7. CDP-DG(i-12:0/i-16:0) + PG(i-12:0/a-17:0) => Cytidine monophosphate + CL(i-12:0/a-17:0/i-12:0/i-16:0); enzyme: Cardiolipin synthase (CRLS1)

Linked pathways
Glycolysis via Dihydroxyacetone phosphate

Proteins
Phosphatidate cytidylyltransferase 2 (CDS2, O95674); Cardiolipin synthase (CRLS1, Q9UJA2); CDP-diacylglycerol--glycerol-3-phosphate 3-phosphatidyltransferase, mitochondrial (PGS1, Q32NB8); Glycerol-3-phosphate acyltransferase 1, mitochondrial (GPAM, Q9HCL2); Glycerol-3-phosphate dehydrogenase [NAD(+)], cytoplasmic (GPD1, P21695); Phosphatidylglycerophosphatase and protein-tyrosine phosphatase 1 (PTPMT1, Q8WUK0); 1-acyl-sn-glycerol-3-phosphate acyltransferase epsilon (AGPAT5, Q9NUQ2)

Metabolites
Anteisoheptadecanoyl-CoA; CDP-DG(i-12:0/a-17:0); CDP-DG(i-12:0/i-16:0); CL(i-12:0/a-17:0/i-12:0/i-16:0); Coenzyme A; Cytidine monophosphate; Cytidine triphosphate; Dihydroxyacetone phosphate; Glycerol 3-phosphate; Hydrogen Ion; Isododecanoyl-CoA; LPA(i-12:0/0:0); NAD; NADH; PA(i-12:0/a-17:0); PG(i-12:0/a-17:0); PGP(i-12:0/a-17:0); Phosphate; Pyrophosphate; Water

Summary
Cardiolipin (CL) is an important component of the inner mitochondrial membrane where it constitutes about 20% of the total lipid composition. It is essential for the optimal function of numerous enzymes that are involved in mitochondrial energy metabolism. (Wikipedia) Cardiolipin biosynthesis occurs mainly in the mitochondria, but there also exists an alternative synthesis route for CDP-diacylglycerol that takes place in the endoplasmic reticulum. This second route may supplement this pathway. All membrane-localized enzymes are coloured dark green in the image. First, dihydroxyacetone phosphate (or glycerone phosphate) from glycolysis is used by the cytosolic enzyme glycerol-3-phosphate dehydrogenase [NAD(+)] to synthesize sn-glycerol 3-phosphate. Second, the mitochondrial outer membrane enzyme glycerol-3-phosphate acyltransferase esterifies an acyl-group to the sn-1 position of sn-glycerol 3-phosphate to form 1-acyl-sn-glycerol 3-phosphate (lysophosphatidic acid or LPA). Third, the enzyme 1-acyl-sn-glycerol-3-phosphate acyltransferase converts LPA into phosphatidic acid (PA or 1,2-diacyl-sn-glycerol 3-phosphate) by esterifying an acyl-group to the sn-2 position of the glycerol backbone. PA is then transferred to the inner mitochondrial membrane to continue cardiolipin synthesis. Fourth, magnesium-dependent phosphatidate cytidylyltransferase catalyzes the conversion of PA into CDP-diacylglycerol. Fifth, CDP-diacylglycerol--glycerol-3-phosphate 3-phosphatidyltransferase synthesizes phosphatidylglycerophosphate (PGP). Sixth, phosphatidylglycerophosphatase and protein-tyrosine phosphatase dephosphorylates PGP to form phosphatidylglycerol (PG). Last, cardiolipin synthase catalyzes the synthesis of cardiolipin by transferring a phosphatidyl group from a second CDP-diacylglycerol to PG. It requires a divalent metal cation cofactor. Newly synthesized cardiolipins undergo remodeling, a process carried out by the enzyme tafazzin. A mutated tafazzin gene disrupts this post-synthetic remodeling and causes Barth syndrome (BTHS), an X-linked human disease (PMID: 16973164). BTHS patients seem to lack acyl specificity and consequently, many potential cardiolipin species can exist (PMID: 16226238).

References
PMID 16678169, PMID 21173190, PMID 22409430, PMID 18238778, PMID 16460752, PMID 24549054, PMID 7772607, PMID 14702039, PMID 17974005